Peptidoglycan biosynthesis in Staphylococcus sp. SM3655
Subsystem of 2807625.3 (emmamglass/PATHGENN), a genome-scale metabolic model of Staphylococcus sp. SM3655. It holds 7 reactions and 10 genes.
The model file names no subsystems; reactions are grouped by the subsystem or pathway that their identifiers have in BiGG, VMH, KEGG or MetaCyc, so a group may be only a fragment of its pathway.
Gene identifiers with a prefix, such as sau:SA0876, appear to be sequence matches in KEGG and can belong to other species.

- UDP-N-acetylmuramoyl-L-alanyl-D-glutamate + ATP + L-Lysine → UDP-N-acetylmuramoyl-L-alanyl-D-glutamyl-L-lysine + ADP + Phosphate + H+ in the cytosol. Udp-N-Acetylmuramoyl-L-Alanyl-D-Glutamate:L-Lysine Gamma-Ligase (Adp-Forming) (EC 6.3.2.7), encoded by sau:SA0876.
- UDP-N-acetylmuramoyl-L-alanyl-D-glutamyl-L-lysine + ATP + Ala-Ala ⇌ UDP-N-acetylmuramoyl-L-alanyl-D-glutamyl-L-lysyl-D-alanyl-D-alanine + ADP + Phosphate + H+ in the cytosol. Udp-N-Acetylmuramoyl-L-Alanyl-D-Glutamyl-L-Lysine:Alanyl-D-Alanine Ligase (Adp-Forming) (EC 6.3.2.10), encoded by slac:SKTS_14590 or halk:CUU95_12670 or sau:SA1886 or hmo:HM1_1592.
- Bactoprenyl diphosphate + H2O → Phosphate + 2 H+ + Undecaprenylphosphate in the cytosol. Undecaprenyl-diphosphate phosphohydrolase (EC 3.6.1.27), encoded by sax:USA300HOU_0706 or marr:BKP56_04520 or sac:SACOL1452.
- Undecaprenylphosphate + UDPMurAc(oyl-L-Ala-D-gamma-Glu-L-Lys-D-Ala-D-Ala) ⇌ MurAc(oyl-L-Ala-D-gamma-Glu-L-Lys-D-Ala-D-Ala)-diphospho- undecaprenol + UMP in the cytosol. Udpmurac(Oyl-L-Ala-D-Gamma-Glu-L-Lys-D-Ala-D-Ala):Undecaprenyl-Phosphate Phospho-N-Acetylmuramoyl-Pentapeptide-Transferase (EC 2.7.8.13), encoded by sau:SA1025.
- UDP-N-acetylmuramoyl-L-alanyl-D-glutamyl-6-carboxy-L-lysyl-D-alanyl- D-alanine + Undecaprenylphosphate ⇌ Undecaprenyl-diphospho-N-acetylmuramoyl-L-alanyl-D-glutamyl-meso-2-6-diaminopimeloyl-D-alanyl-D-alanine + UMP in the cytosol. Udp-N-Acetylmuramoyl-L-Alanyl-Gamma-D-Glutamyl-Meso-2,6-Diaminopimeloyl-D-Alanyl-D-Alanine:Undecaprenyl-Phosphate Phospho-N-Acetylmuramoyl-Pentapeptide-Transferase (EC 2.7.8.13), encoded by sau:SA1025.
- Undecaprenyl-diphospho-N-acetylmuramoyl-L-alanyl-D-glutamyl-meso-2-6-diaminopimeloyl-D-alanyl-D-alanine + UDP-N-acetylglucosamine ⇌ Undecaprenyl-diphospho-N-acetylmuramoyl--N-acetylglucosamine-L-ala-D-glu-meso-2-6-diaminopimeloyl-D-ala-D-ala + UDP in the cytosol. Udp-N-Acetyl-D-Glucosamine:Undecaprenyl-Diphospho-N-Acetylmuramoyl-L-Alanyl-Gamma-D-Glutamyl-Meso-2,6-Diaminopimeloyl-D-Alanyl-D-Alanine 4-Beta-N-Acetylglucosaminlytransferase (EC 2.4.1.227), encoded by sam:MW1307.
- UDP-N-acetylglucosamine + MurAc(oyl-L-Ala-D-gamma-Glu-L-Lys-D-Ala-D-Ala)-diphospho- undecaprenol ⇌ Undecaprenyl-diphospho-N-acetylmuramoyl-(N-acetylglucosamine)-L-alanyl-gamma-D-glutamyl-L-lysyl-D-alanyl-D-alanine + UDP in the cytosol. Udp-N-Acetyl-D-Glucosamine:N-Acetyl-Alpha-D-Muramyl(Oyl-L-Ala-Gamma-D-Glu-L-Lys-D-Ala-D-Ala)-Diphosphoundecaprenol 4-Beta-N-Acetylglucosaminlytransferase (EC 2.4.1.227), encoded by sam:MW1307.